filtered-Reactions.tbl (DriesClose/Validation-PaRMMoSaHN): lipoate biosynthesis and incorporation II
Organism: an organism or community that the file does not name
3 reactions and 1 gene.

- ATP + Lipoate → PPi + Lipoyl-AMP in the cytosol. ATP:lipoate adenylyltransferase (EC 6.3.1.20, 2.7.7.63), encoded by MAHDIM_00670.
- Lipoyl-AMP + Apoprotein → 2 H+ + AMP + Protein N6-(lipoyl)lysine in the cytosol. rxn07585 (EC 6.3.1.20, 2.7.7.63), encoded by MAHDIM_00670.
- ATP + (R)-Lipoic acid → PPi + Lipoyl-AMP in the cytosol. ATP:lipoate adenylyltransferase (EC 6.3.1.20, 2.7.7.63), encoded by MAHDIM_00670.